A KEGG organism pathway
Organism: Amycolatopsis sp. AA4 (Prokaryotes > Bacteria > Actinomycetota > Amycolatopsis) (part 9 of 11)
The steps and any description are KEGG's general ones. This genome's genes are matched to them by orthology.

Further reactions
  L-Serine <=> L-Cysteine. L-Serine + Hydrogen sulfide <=> L-Cysteine + H2O (R00891, EC 4.2.1.22). Catalysed by cystathionine beta-synthase: CU254_33060.
  L-Serine <=> 5,10-Methylenetetrahydromethanopterin. L-Serine + 5,6,7,8-Tetrahydromethanopterin <=> 5,10-Methylenetetrahydromethanopterin + Glycine + H2O (R09099, EC 2.1.2.1). Catalysed by glycine hydroxymethyltransferase: CU254_07400, glyA.
  D-Glycerate <=> 2-Hydroxy-3-oxopropanoate. D-Glycerate + NAD+ <=> 2-Hydroxy-3-oxopropanoate + NADH + H+ (R01745, EC 1.1.1.60). Catalysed by 2-hydroxy-3-oxopropionate reductase: CU254_19880.
  D-Glycerate <=> 2-Hydroxy-3-oxopropanoate. D-Glycerate + NADP+ <=> 2-Hydroxy-3-oxopropanoate + NADPH + H+ (R01747, EC 1.1.1.60). Catalysed by 2-hydroxy-3-oxopropionate reductase: CU254_19880.
  Chitin <=> N-Acetyl-D-glucosamine. Chitin + H2O <=> N-Acetyl-D-glucosamine + Chitin (R01206, EC 3.2.1.14). Catalysed by chitinase: CU254_10150, CU254_12055, CU254_22370, CU254_28620.
  Chitosan <=> D-Glucosaminide. Chitosan + H2O <=> D-Glucosaminide + Chitosan (R02833, EC 3.2.1.132). Catalysed by chitosanase: CU254_28230.
  Chitin <=> Chitobiose. Chitin + H2O <=> Chitobiose + Chitin (R02334, EC 3.2.1.14). Catalysed by chitinase: CU254_10150, CU254_12055, CU254_22370, CU254_28620.
  Chitobiose <=> N-Acetyl-D-glucosamine. Chitobiose + H2O <=> 2 N-Acetyl-D-glucosamine (R00022, EC 3.2.1.52). Catalysed by beta-N-acetylhexosaminidase: CU254_20115, CU254_31840, CU254_33170, CU254_36600; hexosaminidase: CU254_22595, CU254_33975.
  Uroporphyrinogen I <=> Coproporphyrinogen I. Uroporphyrinogen I <=> Coproporphyrinogen I + 4 CO2 (R04972, EC 4.1.1.37). Catalysed by uroporphyrinogen decarboxylase: CU254_11075.
  Protoporphyrin <=> Magnesium protoporphyrin. ATP + Protoporphyrin + Magnesium cation + H2O <=> ADP + Orthophosphate + Magnesium protoporphyrin + 2 H+ (R03877, EC 6.6.1.1). Catalysed by magnesium chelatase subunit D: CU254_28535; magnesium chelatase subunit I: CU254_18105.
  Heme <=> Heme O. Heme + H2O + trans,trans-Farnesyl diphosphate <=> Heme O + Diphosphate (R07411, EC 2.5.1.141). Catalysed by heme o synthase: CU254_11745.
  Heme O <=> Heme A. Heme O + H2O + 2 Acceptor <=> Heme A + 2 Reduced acceptor (R07412, EC 1.17.99.9). Catalysed by heme a synthase: CU254_11785.
  Heme <=> Biliverdin. Heme + 6 Reduced ferredoxin + 3 Oxygen + 6 H+ <=> Biliverdin + Fe2+ + CO + 6 Oxidized ferredoxin + 3 H2O (R11579, EC 1.14.15.20). Catalysed by heme oxygenase (biliverdin-producing, ferredoxin): CU254_35115.
  Hydroxyproline <=> L-1-Pyrroline-3-hydroxy-5-carboxylate. Hydroxyproline + NAD+ <=> L-1-Pyrroline-3-hydroxy-5-carboxylate + NADH + H+ (R03291, EC 1.5.1.2). Catalysed by pyrroline-5-carboxylate reductase: proC.
  Hydroxyproline <=> L-1-Pyrroline-3-hydroxy-5-carboxylate. Hydroxyproline + NADP+ <=> L-1-Pyrroline-3-hydroxy-5-carboxylate + NADPH + H+ (R03293, EC 1.5.1.2). Catalysed by pyrroline-5-carboxylate reductase: proC.
  UMP <=> UTP. UTP + H2O <=> UMP + Diphosphate (R00662, EC 3.6.1.-). Catalysed by nucleoside triphosphate pyrophosphatase: CU254_03230.
  UMP <=> Uridine. UMP + H2O <=> Uridine + Orthophosphate (R00963, EC 3.1.3.5, 3.1.3.-). Catalysed by 5'-nucleotidase: CU254_38510; 5'-nucleotidase: CU254_35235; pyrimidine 5'-nucleotidase: CU254_03375.
  UMP <=> Uracil. UMP + Diphosphate <=> Uracil + 5-Phospho-alpha-D-ribose 1-diphosphate (R00966, EC 2.4.2.9). Catalysed by uracil phosphoribosyltransferase: CU254_02995; pyrimidine operon attenuation protein / uracil phosphoribosyltransferase: CU254_11470.
  Thiamin diphosphate <=> Thiamin monophosphate. Thiamin diphosphate + H2O <=> Thiamin monophosphate + Orthophosphate (R00615, EC 3.6.1.-). Catalysed by ribosome biogenesis GTPase / thiamine phosphate phosphatase: rsgA.
  Thiamin diphosphate <=> Thiamin triphosphate. Thiamin diphosphate + ADP <=> Thiamin triphosphate + AMP (R11319, EC 2.7.4.3). Catalysed by adenylate kinase: CU254_02055.
  1-Phosphatidyl-D-myo-inositol <=> Inositol 1-phosphate. 1-Phosphatidyl-D-myo-inositol + H2O <=> Inositol 1-phosphate + 1,2-Diacyl-sn-glycerol (R03332, EC 3.1.4.3). Catalysed by phospholipase C: CU254_15080, CU254_17990, CU254_18770, CU254_18775, CU254_27800, CU254_30590.
  Inositol 1-phosphate <=> myo-Inositol. Inositol 1-phosphate + H2O <=> myo-Inositol + Orthophosphate (R01185, EC 3.1.3.25). Catalysed by myo-inositol-1(or 4)-monophosphatase: CU254_01305, CU254_10865, CU254_41100.
  myo-Inositol <=> 2,4,6/3,5-Pentahydroxycyclohexanone. myo-Inositol + NAD+ <=> 2,4,6/3,5-Pentahydroxycyclohexanone + NADH + H+ (R01183, EC 1.1.1.18). Catalysed by myo-inositol 2-dehydrogenase / D-chiro-inositol 1-dehydrogenase: CU254_07675.
  2,4,6/3,5-Pentahydroxycyclohexanone <=> 3D-3,5/4-Trihydroxycyclohexane-1,2-dione. 2,4,6/3,5-Pentahydroxycyclohexanone <=> 3D-3,5/4-Trihydroxycyclohexane-1,2-dione + H2O (R02782, EC 4.2.1.44). Catalysed by inosose dehydratase: CU254_07665.
  3D-3,5/4-Trihydroxycyclohexane-1,2-dione <=> 5-Deoxy-D-glucuronate. 3D-3,5/4-Trihydroxycyclohexane-1,2-dione + H2O <=> 5-Deoxy-D-glucuronate (R08603, EC 3.7.1.22). Catalysed by 3D-(3,5/4)-trihydroxycyclohexane-1,2-dione acylhydrolase (decyclizing): iolD (CU254_14570).
  5-Deoxy-D-glucuronate <=> 2-Deoxy-5-keto-D-gluconic acid (R08503, EC 5.3.1.30). Catalysed by 5-deoxy-glucuronate isomerase: iolB (CU254_14575).
  1-Phosphatidyl-D-myo-inositol <=> Phosphatidyl-myo-inositol monomannoside. GDP-D-mannose + 1-Phosphatidyl-D-myo-inositol <=> GDP + Phosphatidyl-myo-inositol monomannoside (R12038, EC 2.4.1.345). Catalysed by phosphatidyl-myo-inositol alpha-mannosyltransferase: CU254_21640.
  Triacylated phosphatidyl-myo-inositol monomannoside <=> Triacylated phosphatidyl-myo-inositol dimannoside. GDP-D-mannose + Triacylated phosphatidyl-myo-inositol monomannoside <=> GDP + Triacylated phosphatidyl-myo-inositol dimannoside (R12041, EC 2.4.1.346). Catalysed by phosphatidyl-myo-inositol dimannoside synthase: CU254_08950.
  Triacylated phosphatidyl-myo-inositol dimannoside <=> Triacylated phosphatidyl-myo-inositol trimannoside. GDP-D-mannose + Triacylated phosphatidyl-myo-inositol dimannoside <=> GDP + Triacylated phosphatidyl-myo-inositol trimannoside (R11994, EC 2.4.1.-). Catalysed by alpha-1,6-mannosyltransferase: CU254_01315.
  Phosphatidyl-myo-inositol monomannoside <=> Phosphatidyl-myo-inositol dimannoside. GDP-D-mannose + Phosphatidyl-myo-inositol monomannoside <=> GDP + Phosphatidyl-myo-inositol dimannoside (R12040, EC 2.4.1.346). Catalysed by phosphatidyl-myo-inositol dimannoside synthase: CU254_08950.
  Menaquinone <=> Menaquinol. Menaquinone + H+ + NADH <=> Menaquinol + NAD+ (R02964, EC 1.6.5.2). Catalysed by NAD(P)H dehydrogenase (quinone): CU254_03290; NAD(P)H dehydrogenase (quinone): CU254_19195, CU254_24810, CU254_31200; NAD(P)H dehydrogenase (quinone): CU254_20205, CU254_40450.
  4-Hydroxybenzoate <=> 4-Hydroxybenzaldehyde. 4-Hydroxybenzaldehyde + NAD+ + H2O <=> 4-Hydroxybenzoate + NADH + H+ (R01293, EC 1.2.1.28). Catalysed by benzaldehyde dehydrogenase (NAD): CU254_21080, CU254_29335.
  4-Hydroxybenzoate <=> 3,4-Dihydroxybenzoate. 4-Hydroxybenzoate + Oxygen + NADPH + H+ <=> 3,4-Dihydroxybenzoate + NADP+ + H2O (R01298, EC 1.14.13.2). Catalysed by p-hydroxybenzoate 3-monooxygenase: CU254_00715.
  2-Polyprenyl-6-methoxy-1,4-benzoquinone <=> 2-Polyprenyl-3-methyl-6-methoxy-1,4-benzoquinone. 2-Polyprenyl-6-methoxy-1,4-benzoquinone + S-Adenosyl-L-methionine <=> 2-Polyprenyl-3-methyl-6-methoxy-1,4-benzoquinone + S-Adenosyl-L-homocysteine (R08774). Catalysed by demethylmenaquinone methyltransferase / 2-methoxy-6-polyprenyl-1,4-benzoquinol methylase: CU254_01330.
  Links Ubiquinol and Ubiquinone. 2 Ubiquinol + Oxygen + 4 H+ <=> 2 Ubiquinone + 2 H2O + 4 H+ (R11325, EC 7.1.1.7). Catalysed by cytochrome bd ubiquinol oxidase subunit I: CU254_03695, CU254_40100; cytochrome bd ubiquinol oxidase subunit II: CU254_03690, cydB (CU254_40105).
  meso-2,6-Diaminoheptanedioate <=> UDP-N-acetylmuramoyl-L-alanyl-gamma-D-glutamyl-meso-2,6-diaminopimelate. ATP + UDP-N-acetylmuramoyl-L-alanyl-D-glutamate + meso-2,6-Diaminoheptanedioate <=> ADP + Orthophosphate + UDP-N-acetylmuramoyl-L-alanyl-gamma-D-glutamyl-meso-2,6-diaminopimelate (R02788, EC 6.3.2.13). Catalysed by UDP-N-acetylmuramoyl-L-alanyl-D-glutamate--2,6-diaminopimelate ligase: CU254_24635.
  UDP-N-acetylmuramoyl-L-alanyl-gamma-D-glutamyl-meso-2,6-diaminopimelate <=> UDP-N-acetylmuramoyl-L-alanyl-D-glutamyl-6-carboxy-L-lysyl-D-alanyl-D-alanine. ATP + UDP-N-acetylmuramoyl-L-alanyl-gamma-D-glutamyl-meso-2,6-diaminopimelate + D-Alanyl-D-alanine <=> ADP + Orthophosphate + UDP-N-acetylmuramoyl-L-alanyl-D-glutamyl-6-carboxy-L-lysyl-D-alanyl-D-alanine (R04617, EC 6.3.2.10). Catalysed by UDP-N-acetylmuramoyl-tripeptide--D-alanyl-D-alanine ligase: CU254_24630.
  UDP-N-acetylmuramoyl-L-alanyl-D-glutamyl-6-carboxy-L-lysyl-D-alanyl-D-alanine <=> Undecaprenyl-diphospho-N-acetylmuramoyl-L-alanyl-D-glutamyl-meso-2,6-diaminopimeloyl-D-alanyl-D-alanine. UDP-N-acetylmuramoyl-L-alanyl-D-glutamyl-6-carboxy-L-lysyl-D-alanyl-D-alanine + di-trans,poly-cis-Undecaprenyl phosphate <=> UMP + Undecaprenyl-diphospho-N-acetylmuramoyl-L-alanyl-D-glutamyl-meso-2,6-diaminopimeloyl-D-alanyl-D-alanine (R05630, EC 2.7.8.13). Catalysed by phospho-N-acetylmuramoyl-pentapeptide-transferase: CU254_24625.
  Undecaprenyl-diphospho-N-acetylmuramoyl-L-alanyl-D-glutamyl-meso-2,6-diaminopimeloyl-D-alanyl-D-alanine <=> Undecaprenyl-diphospho-N-acetylmuramoyl-(N-acetylglucosamine)-L-alanyl-D-glutamyl-meso-2,6-diaminopimeloyl-D-alanyl-D-alanine. Undecaprenyl-diphospho-N-acetylmuramoyl-L-alanyl-D-glutamyl-meso-2,6-diaminopimeloyl-D-alanyl-D-alanine + UDP-N-acetyl-alpha-D-glucosamine <=> Undecaprenyl-diphospho-N-acetylmuramoyl-(N-acetylglucosamine)-L-alanyl-D-glutamyl-meso-2,6-diaminopimeloyl-D-alanyl-D-alanine + UDP (R05032, EC 2.4.1.227). Catalysed by UDP-N-acetylglucosamine--N-acetylmuramyl-(pentapeptide) pyrophosphoryl-undecaprenol N-acetylglucosamine transferase: CU254_05720, CU254_18805, murG (CU254_24610), CU254_41160.
  Sucrose <=> D-Glucose + D-Fructose. Sucrose + H2O <=> D-Fructose + D-Glucose (R00801, EC 3.2.1.20). Catalysed by alpha-glucosidase: CU254_16700, CU254_27575.
  alpha,alpha-Trehalose <=> D-Glucose. alpha,alpha-Trehalose + Orthophosphate <=> D-Glucose + beta-D-Glucose 1-phosphate (R02727, EC 2.4.1.64). Catalysed by alpha,alpha-trehalose phosphorylase: CU254_24405.
  UDP-glucose <=> alpha,alpha'-Trehalose 6-phosphate. UDP-glucose + alpha-D-Glucose 6-phosphate <=> UDP + alpha,alpha'-Trehalose 6-phosphate (R02737, EC 2.4.1.15). Catalysed by trehalose 6-phosphate synthase: CU254_35980.
  Cellobiose <=> D-Glucose. Cellobiose + H2O <=> 2 D-Glucose (R00306, EC 3.2.1.21). Catalysed by beta-glucosidase: CU254_17175, CU254_21010; beta-glucosidase: CU254_23070, CU254_33240, CU254_39745.
  Cellodextrin <=> Cellobiose. Cellodextrin + (n-2) H2O <=> (n-2) D-Glucose + Cellobiose (R02887, EC 3.2.1.21). Catalysed by beta-glucosidase: CU254_17175, CU254_21010; beta-glucosidase: CU254_23070, CU254_33240, CU254_39745.
  beta-D-Glucoside <=> D-Glucose. beta-D-Glucoside + H2O <=> D-Glucose + ROH (R03527, EC 3.2.1.21). Catalysed by beta-glucosidase: CU254_17175, CU254_21010; beta-glucosidase: CU254_23070, CU254_33240, CU254_39745.
  D-Glucuronolactone <=> D-Glucarate. D-Glucuronolactone + NAD+ + 2 H2O <=> D-Glucarate + NADH + H+ (R02957, EC 1.2.1.3). Catalysed by aldehyde dehydrogenase (NAD+): CU254_02975, CU254_22060.
  D-Glucarate <=> 5-Dehydro-4-deoxy-D-glucarate. D-Glucarate <=> 5-Dehydro-4-deoxy-D-glucarate + H2O (R02752, EC 4.2.1.40). Catalysed by glucarate dehydratase: CU254_22200.
  5-Dehydro-4-deoxy-D-glucarate <=> 2,5-Dioxopentanoate. 5-Dehydro-4-deoxy-D-glucarate <=> 2,5-Dioxopentanoate + H2O + CO2 (R02279, EC 4.2.1.41). Catalysed by 5-dehydro-4-deoxyglucarate dehydratase: CU254_22205.
  2,5-Dioxopentanoate <=> 2-Oxoglutarate. 2,5-Dioxopentanoate + NAD+ + H2O <=> 2-Oxoglutarate + NADH + H+ (R11768, EC 1.2.1.-). Catalysed by alpha-ketoglutaric semialdehyde dehydrogenase: CU254_27390.
  D-Glucarate <=> 2-Dehydro-3-deoxy-D-glucarate. D-Glucarate <=> 2-Dehydro-3-deoxy-D-glucarate + H2O (R08056, EC 4.2.1.40). Catalysed by glucarate dehydratase: CU254_22200.
  L-Arabinose <=> L-Ribulose (R01761, EC 5.3.1.4). Catalysed by L-arabinose isomerase: CU254_25440.
  O-Succinyl-L-homoserine <=> 2-Oxobutanoate. O-Succinyl-L-homoserine + H2O <=> 2-Oxobutanoate + Succinate + Ammonia (R00999, EC 2.5.1.48). Catalysed by cystathionine gamma-synthase: CU254_33040, CU254_39630.
  O-Succinyl-L-homoserine <=> L-Homocysteine. O-Succinyl-L-homoserine + Hydrogen sulfide <=> L-Homocysteine + Succinate (R01288, EC 2.5.1.48). Catalysed by cystathionine gamma-synthase: CU254_33040, CU254_39630.
  Toluate <=> cis-1,2-Dihydroxy-4-methylcyclohexa-3,5-diene-1-carboxylate. Toluate + Oxygen + NADPH + H+ <=> cis-1,2-Dihydroxy-4-methylcyclohexa-3,5-diene-1-carboxylate + NADP+ (R05291, EC 1.14.12.-). Catalysed by benzoate/toluate 1,2-dioxygenase subunit alpha: benA; benzoate/toluate 1,2-dioxygenase subunit beta: benB; benzoate/toluate 1,2-dioxygenase reductase component: CU254_24140.
  Indole-3-acetaldehyde <=> Indole-3-acetate. Indole-3-acetaldehyde + NAD+ + H2O <=> Indole-3-acetate + NADH + H+ (R02678, EC 1.2.1.3). Catalysed by aldehyde dehydrogenase (NAD+): CU254_02975, CU254_22060.
  (Indol-3-yl)acetamide <=> Indole-3-acetate. (Indol-3-yl)acetamide + H2O <=> Indole-3-acetate + Ammonia (R03096, EC 3.5.1.4). Catalysed by amidase: CU254_00805, CU254_04475, CU254_12575, CU254_18375, CU254_18735, CU254_20420, CU254_20700, CU254_25755, amiE, CU254_33115, CU254_33360.
  Phenylacetyl-CoA <=> Phenylacetic acid. Phenylacetyl-CoA + H2O <=> Phenylacetic acid + CoA (R09840, EC 3.1.2.-). Catalysed by acyl-CoA thioesterase: paaD (CU254_06270).
  3-Oxoadipate <=> 2-Maleylacetate. 3-Oxoadipate + NAD+ <=> 2-Maleylacetate + NADH + H+ (R02988, EC 1.3.1.32). Catalysed by maleylacetate reductase: CU254_22225.
  3-Oxoadipate <=> 2-Maleylacetate. 3-Oxoadipate + NADP+ <=> 2-Maleylacetate + NADPH + H+ (R02989, EC 1.3.1.32). Catalysed by maleylacetate reductase: CU254_22225.
  3,4-Dihydroxyphenylacetaldehyde <=> 3,4-Dihydroxyphenylacetate. 3,4-Dihydroxyphenylacetaldehyde + NAD+ + H2O <=> 3,4-Dihydroxyphenylacetate + NADH + H+ (R03300, EC 1.2.1.39). Catalysed by phenylacetaldehyde dehydrogenase: CU254_29820.
  L-Formylkynurenine <=> Formylanthranilate. L-Formylkynurenine + H2O <=> Formylanthranilate + L-Alanine (R03936, EC 3.7.1.3). Catalysed by kynureninase: kynU.
  Formylanthranilate <=> Anthranilate. Formylanthranilate + H2O <=> Formate + Anthranilate (R00988, EC 3.5.1.9). Catalysed by arylformamidase: CU254_17655.
  Anthranilate <=> L-Kynurenine. L-Kynurenine + H2O <=> Anthranilate + L-Alanine (R00987, EC 3.7.1.3). Catalysed by kynureninase: kynU.
  2-Aminophenol <=> 2-Aminophenoxazin-3-one. 4 2-Aminophenol + 3 Oxygen <=> 2 2-Aminophenoxazin-3-one + 6 H2O (R00074, EC 1.10.3.4). Catalysed by o-aminophenol oxidase: CU254_35240.
  3-Hydroxyanthranilate <=> Cinnavalininate. 2 3-Hydroxyanthranilate + 4 Oxygen <=> Cinnavalininate + 2 Superoxide + 2 Hydrogen peroxide + 2 H+ (R02670, EC 1.11.1.21, 1.11.1.6). Catalysed by catalase: CU254_13800; catalase-peroxidase: katG.
  Nicotinate D-ribonucleotide <=> Nicotinate. Nicotinate D-ribonucleotide + Diphosphate + ADP + Orthophosphate <=> Nicotinate + 5-Phospho-alpha-D-ribose 1-diphosphate + ATP + H2O + H+ (R01724, EC 6.3.4.21). Catalysed by nicotinate phosphoribosyltransferase: CU254_31055.
  Nicotinate <=> Nicotinamide. Nicotinamide + H2O <=> Nicotinate + Ammonia (R01268, EC 3.5.1.19). Catalysed by nicotinamidase/pyrazinamidase: CU254_31060.
  Nicotinate D-ribonucleotide <=> Deamino-NAD+. Deamino-NAD+ + H2O <=> AMP + Nicotinate D-ribonucleotide (R03004, EC 3.6.1.22). Catalysed by NAD+ diphosphatase: CU254_04175.
  Nicotinate D-ribonucleotide <=> Nicotinate D-ribonucleoside. Nicotinate D-ribonucleotide + H2O <=> Nicotinate D-ribonucleoside + Orthophosphate (R03346, EC 3.1.3.5). Catalysed by 5'-nucleotidase: CU254_38510; 5'-nucleotidase: CU254_35235.
  Nicotinate D-ribonucleoside <=> Nicotinate. Nicotinate D-ribonucleoside + Orthophosphate <=> Nicotinate + alpha-D-Ribose 1-phosphate + H+ (R02295, EC 2.4.2.1). Catalysed by purine-nucleoside phosphorylase: CU254_03095.
  NAD+ <=> NADP+. ATP + NAD+ <=> ADP + NADP+ (R00104, EC 2.7.1.23). Catalysed by NAD+ kinase: CU254_14055, CU254_22395.
  NAD+ <=> NADP+. NADPH + NAD+ + H+ <=> NADP+ + NADH + H+ (R13176, EC 7.1.1.1). Catalysed by proton-translocating NAD(P)+ transhydrogenase subunit alpha: CU254_23875; proton-translocating NAD(P)+ transhydrogenase subunit beta: CU254_23870.
  dGDP <=> dGTP. dGTP + Pyruvate <=> dGDP + Phosphoenolpyruvate (R01858, EC 2.7.1.40). Catalysed by pyruvate kinase: pyk.
  dGDP <=> dGMP. ATP + dGMP <=> ADP + dGDP (R02090, EC 2.7.4.8). Catalysed by guanylate kinase: CU254_11510.
  dCDP <=> dCMP. ATP + dCMP <=> ADP + dCDP (R01665, EC 2.7.4.25). Catalysed by CMP/dCMP kinase: CU254_22275.
  Links Enzyme N6-(lipoyl)lysine + 4-Methyl-2-oxopentanoate and [Dihydrolipoyllysine-residue (2-methylpropanoyl)transferase] S-(3-methylbutanoyl)dihydrolipoyllysine. 4-Methyl-2-oxopentanoate + Enzyme N6-(lipoyl)lysine <=> [Dihydrolipoyllysine-residue (2-methylpropanoyl)transferase] S-(3-methylbutanoyl)dihydrolipoyllysine + CO2 (R01702, EC 1.2.4.4). Catalysed by 2-oxoisovalerate dehydrogenase E1 component subunit alpha: pdhA; 2-oxoisovalerate dehydrogenase E1 component subunit beta: CU254_30290, CU254_38620.
  L-Alanine <=> Pyruvate. L-Alanine + NAD+ + H2O <=> Pyruvate + Ammonia + NADH + H+ (R00396, EC 1.4.1.1). Catalysed by alanine dehydrogenase: ald (CU254_17620), ald (CU254_32235).
  L-Alanine <=> D-Alanine (R00401, EC 5.1.1.1). Catalysed by alanine racemase: CU254_02255.
  (1R,6S)-1,6-Dihydroxycyclohexa-2,4-diene-1-carboxylate <=> Benzoate. Benzoate + NADPH + H+ + Oxygen <=> (1R,6S)-1,6-Dihydroxycyclohexa-2,4-diene-1-carboxylate + NADP+ (R05622, EC 1.14.12.10). Catalysed by benzoate/toluate 1,2-dioxygenase subunit alpha: benA; benzoate/toluate 1,2-dioxygenase subunit beta: benB; benzoate/toluate 1,2-dioxygenase reductase component: CU254_24140.
  Formate <=> CO2. Formate + NAD+ <=> H+ + CO2 + NADH (R00519, EC 1.17.1.9). Catalysed by formate dehydrogenase major subunit: CU254_23615, CU254_23620; formate dehydrogenase iron-sulfur subunit: CU254_23610.
  L-Citrulline <=> L-Arginine. L-Arginine + H2O <=> L-Citrulline + Ammonia (R00552, EC 3.5.3.6). Catalysed by arginine deiminase: CU254_40055.
  4-Guanidinobutanamide <=> 4-Guanidinobutanoate. 4-Guanidinobutanamide + H2O <=> 4-Guanidinobutanoate + Ammonia (R03180, EC 3.5.1.4). Catalysed by amidase: CU254_00805, CU254_04475, CU254_12575, CU254_18375, CU254_18735, CU254_20420, CU254_20700, CU254_25755, amiE, CU254_33115, CU254_33360.
  Indole <=> L-Tryptophan. L-Tryptophan + H2O <=> Indole + Pyruvate + Ammonia (R00673, EC 4.1.99.1). Catalysed by tryptophanase: CU254_00135, CU254_12745, CU254_42175.
  Indole <=> L-Tryptophan. L-Serine + Indole <=> L-Tryptophan + H2O (R00674, EC 4.2.1.20). Catalysed by tryptophan synthase alpha chain: CU254_09340, trpA; tryptophan synthase beta chain: trpB; tryptophan synthase beta chain: CU254_28295.
  3-Dehydroshikimate <=> Shikimate. Shikimate + NAD+ <=> 3-Dehydroshikimate + NADH + H+ (R06847, EC 1.1.1.24). Catalysed by quinate/shikimate dehydrogenase (NAD+): CU254_25630.
  Pyridoxal phosphate <=> Pyridoxamine phosphate. Pyridoxamine phosphate + H2O + Oxygen <=> Pyridoxal phosphate + Ammonia + Hydrogen peroxide (R00277, EC 1.4.3.5). Catalysed by pyridoxamine 5'-phosphate oxidase: pdxH.
  D-Gluconic acid <=> 6-Phospho-D-gluconate. ATP + D-Gluconic acid <=> ADP + 6-Phospho-D-gluconate (R01737, EC 2.7.1.12). Catalysed by gluconokinase: CU254_04225.
  O-Phospho-L-serine <=> L-Cysteine. O-Phospho-L-serine + Hydrogen sulfide <=> L-Cysteine + Orthophosphate (R07274, EC 2.5.1.47). Catalysed by cysteine synthase: CU254_01260, cysK.
  Tryptamine <=> Indole-3-acetaldehyde. Tryptamine + H2O + Oxygen <=> Indole-3-acetaldehyde + Ammonia + Hydrogen peroxide (R02173, EC 1.4.3.4). Catalysed by monoamine oxidase: CU254_12940.
  Androstenedione <=> Androsta-1,4-diene-3,17-dione. Androstenedione + Acceptor <=> Androsta-1,4-diene-3,17-dione + Reduced acceptor (R09884, EC 1.3.99.4). Catalysed by 3-oxosteroid 1-dehydrogenase: CU254_10450, CU254_23430, CU254_24040.
  Androsta-1,4-diene-3,17-dione <=> 9alpha-Hydroxyandrosta-1,4-diene-3,17-dione. Androsta-1,4-diene-3,17-dione + 2 Reduced ferredoxin + 2 H+ + Oxygen <=> 9alpha-Hydroxyandrosta-1,4-diene-3,17-dione + 2 Oxidized ferredoxin + H2O (R09860, EC 1.14.15.30). Catalysed by 3-ketosteroid 9alpha-monooxygenase subunit A: CU254_10445, CU254_23475; 3-ketosteroid 9alpha-monooxygenase subunit B: CU254_10435, CU254_23465.
  3-Hydroxy-9,10-secoandrosta-1,3,5(10)-triene-9,17-dione <=> 3,4-Dihydroxy-9,10-secoandrosta-1,3,5(10)-triene-9,17-dione. 3-Hydroxy-9,10-secoandrosta-1,3,5(10)-triene-9,17-dione + Reduced FMN + Oxygen <=> 3,4-Dihydroxy-9,10-secoandrosta-1,3,5(10)-triene-9,17-dione + FMN + H2O (R09819, EC 1.14.14.12). Catalysed by 3-hydroxy-9,10-secoandrosta-1,3,5(10)-triene-9,17-dione monooxygenase: CU254_10460, CU254_23460; 3-hydroxy-9,10-secoandrosta-1,3,5(10)-triene-9,17-dione monooxygenase reductase component: CU254_10475, CU254_23440.
  3,4-Dihydroxy-9,10-secoandrosta-1,3,5(10)-triene-9,17-dione <=> 3-Hydroxy-5,9,17-trioxo-4,5:9,10-disecoandrosta-1(10),2-dien-4-oate. 3,4-Dihydroxy-9,10-secoandrosta-1,3,5(10)-triene-9,17-dione + Oxygen <=> 3-Hydroxy-5,9,17-trioxo-4,5:9,10-disecoandrosta-1(10),2-dien-4-oate (R04597, EC 1.13.11.25). Catalysed by 3,4-dihydroxy-9,10-secoandrosta-1,3,5(10)-triene-9,17-dione 4,5-dioxygenase: CU254_10470, CU254_23455.
  3-Hydroxy-5,9,17-trioxo-4,5:9,10-disecoandrosta-1(10),2-dien-4-oate <=> 3-[(3aS,4S,7aS)-7a-Methyl-1,5-dioxo-octahydro-1H-inden-4-yl]propanoate. 3-Hydroxy-5,9,17-trioxo-4,5:9,10-disecoandrosta-1(10),2-dien-4-oate + H2O <=> 3-[(3aS,4S,7aS)-7a-Methyl-1,5-dioxo-octahydro-1H-inden-4-yl]propanoate + (2Z,4Z)-2-Hydroxyhexa-2,4-dienoate (R09883, EC 3.7.1.17). Catalysed by 4,5:9,10-diseco-3-hydroxy-5,9,17-trioxoandrosta-1(10),2-diene-4-oate hydrolase: CU254_10465.
  3-[(3aS,4S,7aS)-7a-Methyl-1,5-dioxo-octahydro-1H-inden-4-yl]propanoate <=> 3-[(3aS,4S,7aS)-7a-Methyl-1,5-dioxo-octahydro-1H-inden-4-yl]propanoyl-CoA. ATP + 3-[(3aS,4S,7aS)-7a-Methyl-1,5-dioxo-octahydro-1H-inden-4-yl]propanoate + CoA <=> AMP + Diphosphate + 3-[(3aS,4S,7aS)-7a-Methyl-1,5-dioxo-octahydro-1H-inden-4-yl]propanoyl-CoA (R10769, EC 6.2.1.41). Catalysed by HIP---CoA ligase: CU254_23990.
  Thymine <=> Thymidine. Thymidine + Orthophosphate <=> Thymine + 2-Deoxy-D-ribose 1-phosphate (R01570, EC 2.4.2.4). Catalysed by thymidine phosphorylase: CU254_02840.
  Thymidine <=> dTMP. ATP + Thymidine <=> ADP + dTMP (R01567, EC 2.7.1.21). Catalysed by thymidine kinase: CU254_19005.
  dTTP <=> dTMP. dTTP + H2O <=> dTMP + Diphosphate (R11323, EC 3.6.1.-). Catalysed by nucleoside triphosphate pyrophosphatase: CU254_03230.
  Thymidine <=> dTMP. dTMP + H2O <=> Thymidine + Orthophosphate (R01569, EC 3.1.3.5, 3.1.3.-). Catalysed by 5'-nucleotidase: CU254_38510; 5'-nucleotidase: CU254_35235; pyrimidine 5'-nucleotidase: CU254_03375.
  Toluene <=> 4-Cresol. Toluene + NADH + H+ + Oxygen <=> 4-Cresol + NAD+ + H2O (R05666, EC 1.14.13.236). Catalysed by toluene monooxygenase system protein A: CU254_12375; toluene monooxygenase system protein B: CU254_12380; toluene monooxygenase system ferredoxin subunit: CU254_12400; toluene monooxygenase system protein D: CU254_12385; toluene monooxygenase system protein E: CU254_12390; toluene monooxygenase electron transfer component: CU254_12395.
  7,8-Diaminononanoate <=> 8-Amino-7-(carboxyamino)nonanoate. 7,8-Diaminononanoate + CO2 <=> 8-Amino-7-(carboxyamino)nonanoate (R12933, EC 6.3.3.3). Catalysed by dethiobiotin synthetase: CU254_08980.
  3-Hydroxypimeloyl-CoA <=> 3-Oxopimeloyl-CoA. 3-Hydroxypimeloyl-CoA + NAD+ <=> 3-Oxopimeloyl-CoA + NADH + H+ (R05305, EC 1.1.1.35). Catalysed by 3-hydroxyacyl-CoA dehydrogenase / enoyl-CoA hydratase / 3-hydroxybutyryl-CoA epimerase: CU254_32090.
  3-Oxopimeloyl-CoA <=> Glutaryl-CoA. 3-Oxopimeloyl-CoA + CoA <=> Glutaryl-CoA + Acetyl-CoA (R05586, EC 2.3.1.16). Catalysed by acetyl-CoA acyltransferase: CU254_10550, CU254_23935, CU254_11035, CU254_17260.
  Biotin <=> Biotinyl-5'-AMP. ATP + Biotin <=> Diphosphate + Biotinyl-5'-AMP (R01074, EC 6.3.4.15). Catalysed by BirA family transcriptional regulator, biotin operon repressor / biotin---[acetyl-CoA-carboxylase] ligase: CU254_03330.
  Biotinyl-5'-AMP <=> Holo-[carboxylase]. Biotinyl-5'-AMP + Apo-[carboxylase] <=> AMP + Holo-[carboxylase] (R05145, EC 6.3.4.15). Catalysed by BirA family transcriptional regulator, biotin operon repressor / biotin---[acetyl-CoA-carboxylase] ligase: CU254_03330.
  (S)-Allantoin <=> (R)(-)-Allantoin (R03925, EC 5.1.99.3). Catalysed by allantoin racemase: CU254_22360.
  Urea <=> Urea-1-carboxylate. ATP + Urea + HCO3- <=> ADP + Orthophosphate + Urea-1-carboxylate (R00774, EC 6.3.4.6). Catalysed by urea/guanidine carboxylase: CU254_12360, CU254_12420.
  Urea-1-carboxylate <=> CO2. Urea-1-carboxylate + H2O <=> 2 CO2 + 2 Ammonia (R00005, EC 3.5.1.54). Catalysed by allophanate hydrolase: CU254_24740.
  Urea <=> HCO3-. Urea + 2 H2O <=> HCO3- + 2 Ammonia (R13420, EC 3.5.1.5). Catalysed by urease subunit alpha: CU254_35005; urease subunit beta: CU254_35010; urease subunit gamma: CU254_35015.
  HCO3- <=> CO2. HCO3- + H+ <=> CO2 + H2O (R10092, EC 4.2.1.1). Catalysed by carbonic anhydrase: CU254_08975, CU254_25365, CU254_36175.
  ADP-glucose <=> alpha-Maltose 1-phosphate. ADP-glucose + D-Glucose 1-phosphate <=> ADP + alpha-Maltose 1-phosphate (R11530, EC 2.4.1.342). Catalysed by alpha-maltose-1-phosphate synthase: CU254_13415.
  alpha-Maltose 1-phosphate <=> Amylose. alpha-Maltose 1-phosphate + Amylose(n) <=> Orthophosphate + Amylose(n+2) (R09994, EC 2.4.99.16). Catalysed by starch synthase (maltosyl-transferring): CU254_22000.
  Starch <=> alpha-D-Glucose. Starch + H2O <=> D-Glucose + Starch (R01790, EC 3.2.1.3). Catalysed by glucoamylase: CU254_19835.
  Starch <=> Dextrin. Starch <=> Dextrin + Maltose (R02112, EC 3.2.1.1). Catalysed by maltose alpha-D-glucosyltransferase / alpha-amylase: treS (CU254_21995).
  Maltodextrin <=> Maltose. Maltodextrin + H2O <=> Maltose (R11262, EC 3.2.1.1). Catalysed by maltose alpha-D-glucosyltransferase / alpha-amylase: treS.
  Maltose <=> D-Glucose. Maltose + H2O <=> 2 D-Glucose (R00028, EC 3.2.1.20). Catalysed by alpha-glucosidase: CU254_16700, CU254_27575.
  Maltose <=> alpha,alpha-Trehalose (R01557, EC 5.4.99.16). Catalysed by maltose alpha-D-glucosyltransferase / alpha-amylase: treS.
  Maltose <=> D-Glucose. Amylose + n D-Glucose <=> n Maltose (R05196, EC 2.4.1.25). Catalysed by 4-alpha-glucanotransferase: malQ.
  Maltose <=> alpha-Maltose 1-phosphate. ATP + Maltose <=> ADP + alpha-Maltose 1-phosphate (R09945, EC 2.7.1.175). Catalysed by maltokinase: CU254_21990.
  S-Adenosyl-L-homocysteine <=> S-Inosyl-L-homocysteine. S-Adenosyl-L-homocysteine + H2O <=> S-Inosyl-L-homocysteine + Ammonia (R00193, EC 3.5.4.28). Catalysed by 5-methylthioadenosine/S-adenosylhomocysteine deaminase: CU254_28330, CU254_31535, CU254_38880.
  4a-Hydroxytetrahydrobiopterin <=> Dihydrobiopterin. 4a-Hydroxytetrahydrobiopterin <=> Dihydrobiopterin + H2O (R04734, EC 4.2.1.96). Catalysed by 4a-hydroxytetrahydrobiopterin dehydratase: CU254_32765.
  Tetrahydrobiopterin <=> 7,8-Dihydrobiopterin. Tetrahydrobiopterin + NADP+ <=> 7,8-Dihydrobiopterin + NADPH + H+ (R11765, EC 1.5.1.3). Catalysed by dihydrofolate reductase: CU254_31565.

This pathway is Metabolic pathways - Amycolatopsis sp. AA4.
KEGG pathway amyc01100
